Inositol phosphate metabolism in Lacticaseibacillus paracasei subsp. tolerans Lpl7
Subsystem of Lactobacillus paracasei subsp. tolerans Lpl7 (Tjmoutinho/Lactobacillus), a genome-scale metabolic model of Lacticaseibacillus paracasei subsp. tolerans Lpl7. It holds 3 reactions and 3 genes.
The model file names no subsystems; reactions are grouped by the subsystem or pathway that their identifiers have in BiGG, VMH, KEGG or MetaCyc, so a group may be only a fragment of its pathway.

reaction | equation | compartment | EC | gene rule | PMID
1D-myo-Inositol 1-phosphate phosphohydrolase | H2O + Inositol 1-phosphate -> Phosphate + L-Inositol | cytosol | 3.1.3.25 | 1256230_._3_._peg_._19 | -
ATP:1D-myo-inositol-1,3,4,6-tetrakisphosphate 5-phosphotransferase | ATP + Inositol 1,3,4,6-tetrakisphosphate <-> ADP + Inositol 1,3,4,5,6-pentakisphosphate | cytosol | 2.7.1.140 | 1256230_._3_._peg_._1719 or 1256230_._3_._peg_._1894 | -
1D-myo-Inositol 4-phosphate phosphohydrolase | H2O + Inositol 4-phosphate -> Phosphate + L-Inositol | cytosol | 3.1.3.25 | 1256230_._3_._peg_._19 | -